Biosynthesis of secondary metabolites - Flavobacterium sp. SLB02 (part 1 of 2)
KEGG pathway flz01110
Organism: Flavobacterium sp. SLB02 (Prokaryotes > Bacteria > Bacteroidota > Flavobacterium)
Projected from a reference pathway through KEGG orthologs, so not all of it need apply to this organism.
Only part of this genome's gene assignments is listed here.
Class: Pathway map

Histidine biosynthesis, PRPP => histidine (module M00026, complete in this genome)
(1) 5-Phospho-alpha-D-ribose 1-diphosphate <=> 1-(5-Phospho-D-ribosyl)-ATP. 1-(5-Phospho-D-ribosyl)-ATP + Diphosphate <=> ATP + 5-Phospho-alpha-D-ribose 1-diphosphate (R01071, EC 2.4.2.17). Catalysed by ATP phosphoribosyltransferase: GIY83_08345.
(2) 1-(5-Phospho-D-ribosyl)-ATP <=> Phosphoribosyl-AMP. 1-(5-Phospho-D-ribosyl)-ATP + H2O <=> Phosphoribosyl-AMP + Diphosphate (R04035, EC 3.6.1.31). Catalysed by phosphoribosyl-AMP cyclohydrolase / phosphoribosyl-ATP pyrophosphohydrolase: GIY83_08305.
(3) Phosphoribosyl-AMP <=> 5-(5-Phospho-D-ribosylaminoformimino)-1-(5-phosphoribosyl)-imidazole-4-carboxamide. Phosphoribosyl-AMP + H2O <=> 5-(5-Phospho-D-ribosylaminoformimino)-1-(5-phosphoribosyl)-imidazole-4-carboxamide (R04037, EC 3.5.4.19). Catalysed by phosphoribosyl-AMP cyclohydrolase / phosphoribosyl-ATP pyrophosphohydrolase: GIY83_08305.
(4) 5-(5-Phospho-D-ribosylaminoformimino)-1-(5-phosphoribosyl)-imidazole-4-carboxamide <=> N-(5'-Phospho-D-1'-ribulosylformimino)-5-amino-1-(5''-phospho-D-ribosyl)-4-imidazolecarboxamide (R04640, EC 5.3.1.16). Catalysed by phosphoribosylformimino-5-aminoimidazole carboxamide ribotide isomerase: hisA (GIY83_08320).
(5) N-(5'-Phospho-D-1'-ribulosylformimino)-5-amino-1-(5''-phospho-D-ribosyl)-4-imidazolecarboxamide <=> D-erythro-1-(Imidazol-4-yl)glycerol 3-phosphate. N-(5'-Phospho-D-1'-ribulosylformimino)-5-amino-1-(5''-phospho-D-ribosyl)-4-imidazolecarboxamide + L-Glutamine <=> D-erythro-1-(Imidazol-4-yl)glycerol 3-phosphate + 1-(5'-Phosphoribosyl)-5-amino-4-imidazolecarboxamide + L-Glutamate (R04558, EC 4.3.2.10). Catalysed by imidazole glycerol-phosphate synthase subunit HisF: hisF (GIY83_08310); imidazole glycerol-phosphate synthase subunit HisH: hisH (GIY83_08325).
(6) D-erythro-1-(Imidazol-4-yl)glycerol 3-phosphate <=> 3-(Imidazol-4-yl)-2-oxopropyl phosphate. D-erythro-1-(Imidazol-4-yl)glycerol 3-phosphate <=> 3-(Imidazol-4-yl)-2-oxopropyl phosphate + H2O (R03457, EC 4.2.1.19). Catalysed by imidazoleglycerol-phosphate dehydratase / histidinol-phosphatase: hisB (GIY83_08330).
(7) 3-(Imidazol-4-yl)-2-oxopropyl phosphate <=> L-Histidinol phosphate. L-Histidinol phosphate + 2-Oxoglutarate <=> 3-(Imidazol-4-yl)-2-oxopropyl phosphate + L-Glutamate (R03243, EC 2.6.1.9). Catalysed by histidinol-phosphate aminotransferase: hisC (GIY83_08335).
(8) L-Histidinol phosphate <=> L-Histidinol. L-Histidinol phosphate + H2O <=> L-Histidinol + Orthophosphate (R03013, EC 3.1.3.15). Catalysed by imidazoleglycerol-phosphate dehydratase / histidinol-phosphatase: hisB.
(9) L-Histidinol <=> L-Histidinal. L-Histidinol + NAD+ <=> L-Histidinal + NADH + H+ (R03012, EC 1.1.1.23). Catalysed by histidinol dehydrogenase: hisD (GIY83_08340).
(10) L-Histidinal <=> L-Histidine. L-Histidinal + H2O + NAD+ <=> L-Histidine + NADH + H+ (R01163, EC 1.1.1.23). Catalysed by histidinol dehydrogenase: hisD.

Valine/isoleucine biosynthesis, pyruvate => valine / 2-oxobutanoate => isoleucine (module M00019, complete in this genome)
(1) Pyruvate <=> (S)-2-Acetolactate. (S)-2-Acetolactate + CO2 <=> 2 Pyruvate (R00226, EC 2.2.1.6). Catalysed by acetolactate synthase I/II/III large subunit: ilvB (GIY83_08265); acetolactate synthase I/III small subunit: ilvN (GIY83_08260), ilvN (GIY83_09615).
(2) (S)-2-Acetolactate <=> 3-Hydroxy-3-methyl-2-oxobutanoic acid (R05071, EC 1.1.1.86). Catalysed by ketol-acid reductoisomerase: ilvC (GIY83_08255).
(3) 3-Hydroxy-3-methyl-2-oxobutanoic acid <=> (R)-2,3-Dihydroxy-3-methylbutanoate. (R)-2,3-Dihydroxy-3-methylbutanoate + NADP+ <=> 3-Hydroxy-3-methyl-2-oxobutanoic acid + NADPH + H+ (R04440, EC 1.1.1.86). Catalysed by ketol-acid reductoisomerase: ilvC.
* Alternative to steps 2-3: (S)-2-Acetolactate => (R)-2,3-Dihydroxy-3-methylbutanoate. (R)-2,3-Dihydroxy-3-methylbutanoate + NADP+ <=> (S)-2-Acetolactate + NADPH + H+ (R04439, EC 1.1.1.86). Catalysed by ketol-acid reductoisomerase: ilvC.
(4) (R)-2,3-Dihydroxy-3-methylbutanoate <=> 3-Methyl-2-oxobutanoic acid. (R)-2,3-Dihydroxy-3-methylbutanoate <=> 3-Methyl-2-oxobutanoic acid + H2O (R04441, EC 4.2.1.9). Catalysed by dihydroxy-acid dehydratase: ilvD (GIY83_08270).
(5) 3-Methyl-2-oxobutanoic acid <=> L-Valine. Reaction R01214.
(6) New starting compound: 2-Oxobutanoate <=> (S)-2-Aceto-2-hydroxybutanoate. Pyruvate + 2-Oxobutanoate <=> (S)-2-Aceto-2-hydroxybutanoate + CO2 (R08648, EC 2.2.1.6). Catalysed by acetolactate synthase I/II/III large subunit: ilvB; acetolactate synthase I/III small subunit: ilvN.
(7) (S)-2-Aceto-2-hydroxybutanoate <=> (R)-3-Hydroxy-3-methyl-2-oxopentanoate (R05069, EC 1.1.1.86). Catalysed by ketol-acid reductoisomerase: ilvC.
(8) (R)-3-Hydroxy-3-methyl-2-oxopentanoate <=> (R)-2,3-Dihydroxy-3-methylpentanoate. (R)-2,3-Dihydroxy-3-methylpentanoate + NADP+ <=> (R)-3-Hydroxy-3-methyl-2-oxopentanoate + NADPH + H+ (R05068, EC 1.1.1.86). Catalysed by ketol-acid reductoisomerase: ilvC.
(9) (R)-2,3-Dihydroxy-3-methylpentanoate <=> (S)-3-Methyl-2-oxopentanoic acid. (R)-2,3-Dihydroxy-3-methylpentanoate <=> (S)-3-Methyl-2-oxopentanoic acid + H2O (R05070, EC 4.2.1.9). Catalysed by dihydroxy-acid dehydratase: ilvD.
(10) (S)-3-Methyl-2-oxopentanoic acid <=> L-Isoleucine. Reaction R02199.

Heme biosynthesis, plants and bacteria, glutamate => heme (module M00121, complete in this genome)
(1) L-Glutamate <=> L-Glutamyl-tRNA(Glu). Reaction R05578.
(2) L-Glutamyl-tRNA(Glu) <=> (S)-4-Amino-5-oxopentanoate. L-Glutamyl-tRNA(Glu) + NADPH + H+ <=> (S)-4-Amino-5-oxopentanoate + tRNA(Glu) + NADP+ (R04109, EC 1.2.1.70). Catalysed by glutamyl-tRNA reductase: hemA (GIY83_20185).
(3) (S)-4-Amino-5-oxopentanoate <=> 5-Aminolevulinate. 5-Aminolevulinate <=> (S)-4-Amino-5-oxopentanoate (R02272, EC 5.4.3.8). Catalysed by glutamate-1-semialdehyde 2,1-aminomutase: hemL (GIY83_15115).
(4) 5-Aminolevulinate <=> Porphobilinogen. 2 5-Aminolevulinate <=> Porphobilinogen + 2 H2O (R00036, EC 4.2.1.24). Catalysed by porphobilinogen synthase: hemB (GIY83_20125).
(5) Porphobilinogen <=> Hydroxymethylbilane. 4 Porphobilinogen + H2O <=> Hydroxymethylbilane + 4 Ammonia (R00084, EC 2.5.1.61). Catalysed by hydroxymethylbilane synthase: hemC (GIY83_20180).
(6) Hydroxymethylbilane <=> Uroporphyrinogen III. Reaction R03165.
(7) Uroporphyrinogen III <=> Coproporphyrinogen III. Uroporphyrinogen III <=> Coproporphyrinogen III + 4 CO2 (R03197, EC 4.1.1.37). Catalysed by uroporphyrinogen decarboxylase: hemE (GIY83_20170).
(8) Coproporphyrinogen III <=> Protoporphyrinogen IX. Coproporphyrinogen III + Oxygen <=> Protoporphyrinogen IX + 2 CO2 + 2 H2O (R03220, EC 1.3.3.3). Catalysed by coproporphyrinogen III oxidase: hemF (GIY83_20150). Alternatively: Coproporphyrinogen III + 2 S-Adenosyl-L-methionine <=> Protoporphyrinogen IX + 2 CO2 + 2 L-Methionine + 2 5'-Deoxyadenosine (R06895, EC 1.3.98.3). Catalysed by oxygen-independent coproporphyrinogen III oxidase: hemN (GIY83_12230).
(9) Protoporphyrinogen IX => Protoporphyrin. Reaction R03222 or R09489 or R12605.
(10) Protoporphyrin <=> Heme. Reaction R00310.

Glyoxylate cycle (module M00012, complete in this genome)
(1) Acetyl-CoA + Oxaloacetate <=> Citrate. Reaction R00351.
(2) Citrate <=> cis-Aconitate. Reaction R01325.
(3) cis-Aconitate <=> Isocitrate. Reaction R01900.
(4) Isocitrate <=> Glyoxylate. Isocitrate <=> Succinate + Glyoxylate (R00479, EC 4.1.3.1). Catalysed by isocitrate/methylisocitrate lyase: aceA (GIY83_16170).
(5) Acetyl-CoA + Glyoxylate <=> (S)-Malate. (S)-Malate + CoA <=> Acetyl-CoA + H2O + Glyoxylate (R00472, EC 2.3.3.9). Catalysed by malate synthase: aceB (GIY83_16175).
(6) (S)-Malate <=> Oxaloacetate. (S)-Malate + NAD+ <=> Oxaloacetate + NADH + H+ (R00342, EC 1.1.1.37). Catalysed by malate dehydrogenase: mdh (GIY83_13720).

Leucine biosynthesis, 2-oxoisovalerate => 2-oxoisocaproate (module M00432, complete in this genome)
(1) 3-Methyl-2-oxobutanoic acid + Acetyl-CoA <=> alpha-Isopropylmalate. Reaction R01213.
(2) alpha-Isopropylmalate <=> (2R,3S)-3-Isopropylmalate. alpha-Isopropylmalate <=> 2-Isopropylmaleate + H2O (R03968, EC 4.2.1.33). Catalysed by 3-isopropylmalate/(R)-2-methylmalate dehydratase large subunit: leuC (GIY83_18395); 3-isopropylmalate/(R)-2-methylmalate dehydratase small subunit: leuD (GIY83_18400). Then: (2R,3S)-3-Isopropylmalate <=> 2-Isopropylmaleate + H2O (R04001, EC 4.2.1.33). Catalysed by 3-isopropylmalate/(R)-2-methylmalate dehydratase large subunit: leuC; 3-isopropylmalate/(R)-2-methylmalate dehydratase small subunit: leuD.
(3) (2R,3S)-3-Isopropylmalate => 4-Methyl-2-oxopentanoate. (2R,3S)-3-Isopropylmalate + NAD+ <=> (2S)-2-Isopropyl-3-oxosuccinate + NADH + H+ (R04426, EC 1.1.1.85). Catalysed by 3-isopropylmalate dehydrogenase: leuB (GIY83_08275), leuB (GIY83_18415). Then: 4-Methyl-2-oxopentanoate + CO2 <=> (2S)-2-Isopropyl-3-oxosuccinate (R01652). Non-enzymatic.

dTDP-L-Rha biosynthesis, Glc-1P => dTDP-L-Rha (module M00793, complete in this genome)
(1) D-Glucose 1-phosphate <=> dTDP-glucose. dTTP + D-Glucose 1-phosphate <=> Diphosphate + dTDP-glucose (R02328, EC 2.7.7.24). Catalysed by glucose-1-phosphate thymidylyltransferase: rfbA (GIY83_23165).
(2) dTDP-glucose <=> dTDP-4-oxo-6-deoxy-D-glucose. Reaction R06513.
(3) dTDP-4-oxo-6-deoxy-D-glucose <=> dTDP-4-dehydro-beta-L-rhamnose (R06514, EC 5.1.3.13). Catalysed by dTDP-4-dehydrorhamnose 3,5-epimerase: rfbC (GIY83_23155).
(4) dTDP-4-dehydro-beta-L-rhamnose <=> dTDP-L-rhamnose. dTDP-L-rhamnose + NADP+ <=> dTDP-4-dehydro-beta-L-rhamnose + NADPH + H+ (R02777, EC 1.1.1.133). Catalysed by dTDP-4-dehydrorhamnose reductase: rfbD (GIY83_23160).

Menaquinone biosynthesis, chorismate (+ polyprenyl-PP) => menaquinol (module M00116, partly present)
(1) Chorismate <=> Isochorismate. Reaction R01717.
(2) Isochorismate <=> 2-Succinyl-5-enolpyruvyl-6-hydroxy-3-cyclohexene-1-carboxylate. Isochorismate + 2-Oxoglutarate <=> 2-Succinyl-5-enolpyruvyl-6-hydroxy-3-cyclohexene-1-carboxylate + CO2 (R08165, EC 2.2.1.9). Catalysed by 2-succinyl-5-enolpyruvyl-6-hydroxy-3-cyclohexene-1-carboxylate synthase: menD (GIY83_07705).
(3) 2-Succinyl-5-enolpyruvyl-6-hydroxy-3-cyclohexene-1-carboxylate <=> (1R,6R)-6-Hydroxy-2-succinylcyclohexa-2,4-diene-1-carboxylate. Reaction R08166.
(4) (1R,6R)-6-Hydroxy-2-succinylcyclohexa-2,4-diene-1-carboxylate <=> 2-Succinylbenzoate. Reaction R04031.
(5) 2-Succinylbenzoate <=> 2-Succinylbenzoyl-CoA. ATP + 2-Succinylbenzoate + CoA <=> AMP + Diphosphate + 2-Succinylbenzoyl-CoA (R04030, EC 6.2.1.26). Catalysed by o-succinylbenzoate---CoA ligase: GIY83_01905.
(6) 2-Succinylbenzoyl-CoA <=> 1,4-Dihydroxy-2-naphthoyl-CoA. 2-Succinylbenzoyl-CoA <=> 1,4-Dihydroxy-2-naphthoyl-CoA + H2O (R07263, EC 4.1.3.36). Catalysed by naphthoate synthase: GIY83_07730.
(7) 1,4-Dihydroxy-2-naphthoyl-CoA <=> 1,4-Dihydroxy-2-naphthoate. 1,4-Dihydroxy-2-naphthoyl-CoA + H2O <=> 1,4-Dihydroxy-2-naphthoate + CoA (R07262, EC 3.1.2.28). Catalysed by 1,4-dihydroxy-2-naphthoyl-CoA hydrolase: GIY83_02165.
(8) 1,4-Dihydroxy-2-naphthoate + all-trans-Polyprenyl diphosphate <=> Demethylmenaquinol. all-trans-Polyprenyl diphosphate + 1,4-Dihydroxy-2-naphthoate <=> Demethylmenaquinol + Diphosphate + CO2 (R10757, EC 2.5.1.74). Catalysed by 1,4-dihydroxy-2-naphthoate polyprenyltransferase: menA (GIY83_07735).
(9) Demethylmenaquinol <=> Menaquinol. Demethylmenaquinol + S-Adenosyl-L-methionine <=> Menaquinol + S-Adenosyl-L-homocysteine (R09736, EC 2.1.1.163). Catalysed by demethylmenaquinone methyltransferase / 2-methoxy-6-polyprenyl-1,4-benzoquinol methylase: ubiE (GIY83_17570).

Ornithine-ammonia cycle (module M00978, partly present)
(1) Ammonia <=> L-Glutamine. ATP + L-Glutamate + Ammonia <=> ADP + Orthophosphate + L-Glutamine (R00253, EC 6.3.1.2). Catalysed by glutamine synthetase: GIY83_13290.
(2) L-Glutamine <=> Carbamoyl phosphate. 2 ATP + L-Glutamine + HCO3- + H2O <=> 2 ADP + Orthophosphate + L-Glutamate + Carbamoyl phosphate (R00575, EC 6.3.5.5). Catalysed by carbamoyl-phosphate synthase large subunit: carB (GIY83_24280); carbamoyl-phosphate synthase small subunit: carA (GIY83_22995).
(3) Carbamoyl phosphate <=> L-Citrulline. Reaction R01398.
(4) L-Citrulline <=> N-(L-Arginino)succinate. ATP + L-Citrulline + L-Aspartate <=> AMP + Diphosphate + N-(L-Arginino)succinate (R01954, EC 6.3.4.5). Catalysed by argininosuccinate synthase: GIY83_11230.
(5) N-(L-Arginino)succinate <=> L-Arginine. N-(L-Arginino)succinate <=> Fumarate + L-Arginine (R01086, EC 4.3.2.1). Catalysed by argininosuccinate lyase: argH (GIY83_11190).
(6) L-Arginine <=> CO2 + Ammonia. Reaction R13308.

Trehalose biosynthesis, D-glucose-1P => trehalose (module M00565, partly present)
(1) D-Glucose 1-phosphate <=> ADP-glucose. ATP + D-Glucose 1-phosphate <=> Diphosphate + ADP-glucose (R00948, EC 2.7.7.27). Catalysed by glucose-1-phosphate adenylyltransferase: GIY83_07355.
(2) ADP-glucose <=> Amylose. ADP-glucose + Amylose <=> ADP + Amylose (R02421, EC 2.4.1.21). Catalysed by starch synthase: GIY83_20750.
(3) Amylose <=> Starch (R02110, EC 2.4.1.18). Catalysed by 1,4-alpha-glucan branching enzyme: glgB (GIY83_07360).
(4) Starch <=> Maltodextrin. Reaction R11261.
(5) Maltodextrin <=> 1-alpha-D-[(1->4)-alpha-D-Glucosyl](n-1)-alpha-D-glucopyranoside. Reaction R01824.
(6) 1-alpha-D-[(1->4)-alpha-D-Glucosyl](n-1)-alpha-D-glucopyranoside <=> alpha,alpha-Trehalose. Reaction R11256.

Further reactions
* 15-cis-Phytoene <=> all-trans-Phytofluene. 15-cis-Phytoene + Acceptor <=> all-trans-Phytofluene + Reduced acceptor (R09692, EC 1.3.99.28, 1.3.99.29, 1.3.99.31). Catalysed by phytoene desaturase: crtI (GIY83_24500).
* all-trans-Phytofluene <=> all-trans-zeta-Carotene. all-trans-Phytofluene + Acceptor <=> all-trans-zeta-Carotene + Reduced acceptor (R04787, EC 1.3.99.28, 1.3.99.29, 1.3.99.31). Catalysed by phytoene desaturase: crtI.
* all-trans-zeta-Carotene <=> all-trans-Neurosporene. all-trans-zeta-Carotene + Reduced acceptor + Oxygen <=> all-trans-Neurosporene + 2 H2O + Acceptor (R04798, EC 1.3.99.26, 1.3.99.28, 1.3.99.31). Catalysed by phytoene desaturase: crtI.
* all-trans-Neurosporene <=> Lycopene. all-trans-Neurosporene + Reduced acceptor + Oxygen <=> Lycopene + Acceptor + 2 H2O (R04800, EC 1.3.99.26, 1.3.99.31). Catalysed by phytoene desaturase: crtI.
* Acetyl-CoA <=> Acetoacetyl-CoA. 2 Acetyl-CoA <=> CoA + Acetoacetyl-CoA (R00238, EC 2.3.1.9). Catalysed by acetyl-CoA C-acetyltransferase: GIY83_02770.
* (5S,6S)-6-Amino-5-hydroxycyclohexa-1,3-diene-1-carboxylate <=> (1R,6S)-6-Amino-5-oxocyclohex-2-ene-1-carboxylate (R09707, EC 5.3.3.17). Catalysed by trans-2,3-dihydro-3-hydroxyanthranilate isomerase: GIY83_13755.
* Glycine <=> Ammonia. Glycine + Tetrahydrofolate + NAD+ <=> 5,10-Methylenetetrahydrofolate + Ammonia + CO2 + NADH + H+ (R01221, EC 1.4.1.27). Catalysed by glycine cleavage system P protein (glycine dehydrogenase): gcvP (GIY83_22605); dihydrolipoyl dehydrogenase: lpdA (GIY83_02460), lpdA (GIY83_10995), lpdA (GIY83_14390); glycine cleavage system T protein (aminomethyltransferase): gcvT (GIY83_12115); glycine cleavage system H protein: gcvH (GIY83_16590).
* GTP <=> 2,5-Diamino-6-(5-phospho-D-ribosylamino)pyrimidin-4(3H)-one. GTP + 4 H2O <=> Formate + 2,5-Diamino-6-(5-phospho-D-ribosylamino)pyrimidin-4(3H)-one + 2 Orthophosphate (R00425, EC 3.5.4.25). Catalysed by 3,4-dihydroxy 2-butanone 4-phosphate synthase / GTP cyclohydrolase II: ribB (GIY83_14705).
* 2,5-Diamino-6-(5-phospho-D-ribosylamino)pyrimidin-4(3H)-one <=> 5-Amino-6-(5'-phosphoribosylamino)uracil. 2,5-Diamino-6-(5-phospho-D-ribosylamino)pyrimidin-4(3H)-one + H2O <=> 5-Amino-6-(5'-phosphoribosylamino)uracil + Ammonia (R03459, EC 3.5.4.26). Catalysed by diaminohydroxyphosphoribosylaminopyrimidine deaminase / 5-amino-6-(5-phosphoribosylamino)uracil reductase: ribD (GIY83_00020).
* 5-Amino-6-(5'-phosphoribosylamino)uracil <=> 5-Amino-6-(5'-phospho-D-ribitylamino)uracil. 5-Amino-6-(5'-phospho-D-ribitylamino)uracil + NADP+ <=> 5-Amino-6-(5'-phosphoribosylamino)uracil + NADPH + H+ (R03458, EC 1.1.1.193). Catalysed by diaminohydroxyphosphoribosylaminopyrimidine deaminase / 5-amino-6-(5-phosphoribosylamino)uracil reductase: ribD.
* D-Ribulose 5-phosphate <=> L-3,4-Dihydroxybutan-2-one 4-phosphate. D-Ribulose 5-phosphate <=> L-3,4-Dihydroxybutan-2-one 4-phosphate + Formate (R07281, EC 4.1.99.12). Catalysed by 3,4-dihydroxy 2-butanone 4-phosphate synthase: ribB (GIY83_10280); 3,4-dihydroxy 2-butanone 4-phosphate synthase / GTP cyclohydrolase II: ribB.
* 2-Methoxy-6-all-trans-polyprenyl-1,4-benzoquinol <=> 5-Methoxy-2-methyl-3-(all-trans-polyprenyl)benzene-1,4-diol. S-Adenosyl-L-methionine + 2-Methoxy-6-all-trans-polyprenyl-1,4-benzoquinol <=> S-Adenosyl-L-homocysteine + 5-Methoxy-2-methyl-3-(all-trans-polyprenyl)benzene-1,4-diol (R09737, EC 2.1.1.201). Catalysed by demethylmenaquinone methyltransferase / 2-methoxy-6-polyprenyl-1,4-benzoquinol methylase: ubiE.
* 3,4-Dihydroxy-L-phenylalanine <=> 4,5-seco-Dopa. 3,4-Dihydroxy-L-phenylalanine + Oxygen <=> 4,5-seco-Dopa (R08836, EC 1.13.11.-). Catalysed by 4,5-DOPA dioxygenase extradiol: ygiD (GIY83_03475).
* D-Mannose 6-phosphate <=> D-Mannose 1-phosphate (R01818, EC 5.4.2.8). Catalysed by phosphomannomutase: glmM (GIY83_03565).
* Uroporphyrinogen III <=> Precorrin 2. 2 S-Adenosyl-L-methionine + Uroporphyrinogen III <=> 2 S-Adenosyl-L-homocysteine + Precorrin 2 (R03194, EC 2.1.1.107). Catalysed by uroporphyrin-III C-methyltransferase: cobA (GIY83_02605), cobA (GIY83_17380).
* LL-2,6-Diaminoheptanedioate <=> meso-2,6-Diaminoheptanedioate (R02735, EC 5.1.1.7). Catalysed by diaminopimelate epimerase: GIY83_24755.
* meso-2,6-Diaminoheptanedioate <=> L-Lysine. meso-2,6-Diaminoheptanedioate <=> L-Lysine + CO2 (R00451, EC 4.1.1.20). Catalysed by diaminopimelate decarboxylase: lysA (GIY83_14205).
* 2-Dehydro-3-deoxy-D-arabino-heptonate 7-phosphate <=> 3-Dehydroquinate. 2-Dehydro-3-deoxy-D-arabino-heptonate 7-phosphate <=> 3-Dehydroquinate + Orthophosphate (R03083, EC 4.2.3.4). Catalysed by 3-dehydroquinate synthase: aroB (GIY83_07880).
